46506.2062 (emmamglass/Bacterial_Pathogens_GENRE_Database): Pantothenate and CoA biosynthesis
Organism: Bacteroides stercoris
13 reactions and 14 genes.
The model file names no subsystems; reactions are grouped by the subsystem or pathway that their identifiers have in BiGG, VMH, KEGG or MetaCyc, so a group may be only a fragment of its pathway.
The model names genes by KEGG entries, such as sdz:Asd1617_00381. These are probably homologs, not this organism's own genes.

- Pantoate + NADP <-> NADPH + H+ + 2-Dehydropantoate in the cytosol. (R)-Pantoate:NADP+ 2-oxidoreductase (EC 1.1.1.169), encoded by sdz:Asd1617_00381 or bun:Bun01g_08640.
- 3-Methyl-2-oxobutanoate + H2O + 5-10-Methylenetetrahydrofolate <-> 2-Dehydropantoate + Tetrahydrofolate in the cytosol. 3-CH3-2-OXOBUTANOATE-OH-CH3-XFER-RXN (EC 2.1.2.11), encoded by bis:DXK01_016975.
- Pantetheine + ATP <-> Phosphopantetheine + ADP + H+ in the cytosol. ATP:pantothenate 4'-phosphotransferase (EC 2.7.1.33, 2.7.1.34), encoded by bun:Bun01g_36470 or bcel:BcellWH2_04464.
- ATP + Phosphopantetheine -> Dephospho-CoA + PPi in the cytosol. Pantetheine-Phosphate Adenylyltransferase (EC 2.7.7.3), encoded by bun:Bun01g_06380.
- ATP + Dephospho-CoA -> ADP + CoA + H+ in the cytosol. Dephospho-Coa Kinase (EC 2.7.1.24), encoded by pdt:Prede_1602 or bun:Bun01g_33740.
- PAN + ATP <-> 4-phosphopantothenate + ADP + H+ in the cytosol. ATP:pantothenate 4'-phosphotransferase (EC 2.7.1.33), encoded by bun:Bun01g_36470 or bcel:BcellWH2_04464.
- 4-phosphopantothenate + CTP + L-Cysteine -> PPi + CMP + 2 H+ + (R)-4'-Phosphopantothenoyl-L-cysteine in the cytosol. (R)-4'-Phosphopantothenate:L-Cysteine Ligase (EC 6.3.2.5), encoded by bcel:BcellWH2_05068.
- N-Pantothenoylcysteine + ATP <-> (R)-4'-Phosphopantothenoyl-L-cysteine + ADP + H+ in the cytosol. ATP:pantothenate 4'-phosphotransferase (EC 2.7.1.33), encoded by bun:Bun01g_36470 or bcel:BcellWH2_04464.
- (R)-4'-Phosphopantothenoyl-L-cysteine + H+ -> CO2 + Phosphopantetheine in the cytosol. N-[(R)-4'-Phosphopantothenoyl]-L-cysteine carboxy-lyase (EC 4.1.1.36), encoded by bcel:BcellWH2_05068.
- 2 Pyruvate + H+ -> ALCTT + CO2 in the cytosol. Acetolactate Synthase (EC 2.2.1.6), encoded by bhl:Bache_3322 or bhl:Bache_3321.
- NADPH + H+ + ALCTT <-> 2,3-Dihydroxy-isovalerate + NADP in the cytosol. 2,3-Dihydroxy-3-Methylbutanoate:Nadp+ Oxidoreductase (Isomerizing) (EC 1.1.1.86), encoded by bun:Bun01g_37740.
- 2,3-Dihydroxy-isovalerate -> H2O + 3-Methyl-2-oxobutanoate in the cytosol. 2,3-Dihydroxy-3-methylbutanoate hydro-lyase (EC 4.2.1.9), encoded by bun:Bun01g_37780.
- apo-ACP + CoA <-> Adenosine 3-5-bisphosphate + ACP in the cytosol. CoA:apo-[acyl-carrier-protein] pantetheinephosphotransferase (EC 2.7.8.-, 2.7.8.7), encoded by bhf:C3V43_02200.

Genes: bis:DXK01_016975, sdz:Asd1617_00381, bun:Bun01g_08640, bun:Bun01g_36470, bcel:BcellWH2_04464, bun:Bun01g_06380, pdt:Prede_1602, bun:Bun01g_33740, bhl:Bache_3322, bhl:Bache_3321, bun:Bun01g_37740, bcel:BcellWH2_05068, bhf:C3V43_02200, bun:Bun01g_37780